One subsystem of COLO_205_Zielinski_2017_core (PhysiCelldFBA/dfba_sbml_models), a genome-scale metabolic model of Homo sapiens: 12 reactions and 13 genes.
The model file names no subsystems; reactions are grouped by the subsystem or pathway that their identifiers have in BiGG, VMH, KEGG or MetaCyc, so a group may be only a fragment of its pathway.

1. glutaryl-CoA dehydrogenase (mitochondria), EC 1.3.8.6, 1.3.99.7
   FAD + Glutaryl-CoA + H+ => Crotonoyl-CoA + CO2 + FADH2  (mitochondrion)
   Genes: GCDH or GCDH

2. 3-hydroxyacyl-CoA dehydratase (3-hydroxybutanoyl-CoA) (mitochondria), EC 4.2.1.150, 4.2.1.17, 4.2.1.55
   (S)-3-Hydroxybutanoyl-CoA <=> Crotonoyl-CoA + H2O  (mitochondrion)
   Genes: AUH or ECHS1 or (HADHA and HADHB)

3. 3-hydroxyacyl-CoA dehydrogenase (acetoacetyl-CoA) (mitochondria), EC 1.1.1.35
   Acetoacetyl-CoA + H+ + NADH <=> (S)-3-Hydroxybutanoyl-CoA + NAD+  (mitochondrion)
   Genes: HSD17B10 or (HADHA and HADHB) or HADH

4. L-Tryptophan:oxygen 2,3-oxidoreductase (decyclizing), EC 1.13.11.11, 1.13.11.52
   O2 + L-Tryptophan => L-Formylkynurenine  (cytosol)
   Genes: TDO2

5. N-Formyl-L-kynurenine amidohydrolase, EC 3.5.1.9
   L-Formylkynurenine + H2O => L-Kynurenine + Formate + H+  (cytosol)

6. kynurenine 3-monooxygenase, EC 1.14.13.9
   L-Kynurenine + H+ + NADH + O2 => H2O + 3-Hydroxy-L-kynurenine + NAD+  (cytosol)
   Genes: KMO

7. 3-Hydroxy-L-kynurenine hydrolase, EC 3.7.1.3
   H2O + 3-Hydroxy-L-kynurenine => 3-Hydroxyanthranilate + L-Alanine  (cytosol)
   Genes: KYNU

8. 3-hydroxyanthranilate 3,4-dioxygenase, EC 1.13.11.6
   3-Hydroxyanthranilate + O2 => 2-Amino-3-carboxymuconate semialdehyde + H+  (cytosol)
   Genes: HAAO

9. picolinic acid decarboxylase, EC 4.1.1.45
   2-Amino-3-carboxymuconate semialdehyde + H+ => 2-Aminomuconate 6-semialdehyde + CO2  (cytosol)
   Genes: ACMSD

10. aminomuconate-semialdehyde dehydrogenase, EC 1.2.1.32
   2-Aminomuconate 6-semialdehyde + H2O + NAD+ => 2-Aminomuconate + 2 H+ + NADH  (cytosol)

11. 2-aminomuconate reductase, EC 1.5.1.-
   2-Aminomuconate + H+ + H2O + NADH => 2-Oxoadipate + NAD+ + Ammonium  (cytosol)

12. 2-oxoadipate shuttle (cytosol/mitochondria)
   2-Oxoadipate [cytosol] + 2-Oxoglutarate [mitochondrion] <=> 2-Oxoglutarate [cytosol] + 2-Oxoadipate [mitochondrion]
   Genes: SLC25A21

Genes: SLC25A21, HAAO, AUH, ECHS1, HADHA, HADHB, GCDH, HSD17B10, HADH, KYNU, KMO, ACMSD, TDO2

Subsystem: Tryptophan metabolism